Cardiolipin Biosynthesis CL(i-13:0/i-17:0/a-13:0/i-18:0)[rac] (SMP0457122)

Organism: Homo sapiens
Category: Metabolite Pathway / Metabolic

Summary:
Cardiolipin (CL) is an important component of the inner mitochondrial membrane where it constitutes about 20% of the total lipid composition. It is essential for the optimal function of numerous enzymes that are involved in mitochondrial energy metabolism (Wikipedia). Cardiolipin biosynthesis occurs mainly in the mitochondria, but there also exists an alternative synthesis route for CDP-diacylglycerol that takes place in the endoplasmic reticulum. This second route may supplement this pathway. All membrane-localized enzymes are coloured dark green in the image. First, dihydroxyacetone phosphate (or glycerone phosphate) from glycolysis is used by the cytosolic enzyme glycerol-3-phosphate dehydrogenase [NAD(+)] to synthesize sn-glycerol 3-phosphate. Second, the mitochondrial outer membrane enzyme glycerol-3-phosphate acyltransferase esterifies an acyl-group to the sn-1 position of sn-glycerol 3-phosphate to form 1-acyl-sn-glycerol 3-phosphate (lysophosphatidic acid or LPA). Third, the enzyme 1-acyl-sn-glycerol-3-phosphate acyltransferase converts LPA into phosphatidic acid (PA or 1,2-diacyl-sn-glycerol 3-phosphate) by esterifying an acyl-group to the sn-2 position of the glycerol backbone. PA is then transferred to the inner mitochondrial membrane to continue cardiolipin synthesis. Fourth, magnesium-dependent phosphatidate cytidylyltransferase catalyzes the conversion of PA into CDP-diacylglycerol. Fifth, CDP-diacylglycerol--glycerol-3-phosphate 3-phosphatidyltransferase synthesizes phosphatidylglycerophosphate (PGP). Sixth, phosphatidylglycerophosphatase and protein-tyrosine phosphatase dephosphorylates PGP to form phosphatidylglycerol (PG). Last, cardiolipin synthase catalyzes the synthesis of cardiolipin by transferring a phosphatidyl group from a second CDP-diacylglycerol to PG. It requires a divalent metal cation cofactor.

Proteins:
Glycerol-3-phosphate dehydrogenase [NAD(+)], cytoplasmic (GPD1, P21695); 1-Acyl-sn-glycerol-3-phosphate acyltransferase epsilon (AGPAT5, Q9NUQ2); Phosphatidate cytidylyltransferase 2 (CDS2, O95674); CDP-diacylglycerol--glycerol-3-phosphate 3-phosphatidyltransferase, mitochondrial (PGS1, Q32NB8); Phosphatidylglycerophosphatase and protein-tyrosine phosphatase 1 (PTPMT1, Q8WUK0); Cardiolipin synthase (CRLS1, Q9UJA2); Glycerol-3-phosphate acyltransferase

Genes in the diagram:
GPAM

Metabolites:
CDP-DG(a-13:0/i-18:0); CDP-DG(i-13:0/i-17:0); Coenzyme A; Cytidine monophosphate; Cytidine triphosphate; Dihydroxyacetone phosphate; Glycerol 3-phosphate; Hydrogen Ion; Isoheptadecanoyl-CoA; Isotridecanoyl-CoA; LysoPA(i-13:0/0:0); NAD; NADH; PA(i-13:0/i-17:0); PG(16:0/16:0); PGP(i-13:0/i-17:0); Phosphate; Pyrophosphate; Water

Reactions among these elements:
1. Dihydroxyacetone phosphate + NADH => Glycerol 3-phosphate + NAD; catalysed by Glycerol-3-phosphate dehydrogenase [NAD(+)], cytoplasmic (GPD1)
2. Isotridecanoyl-CoA + Glycerol 3-phosphate => Coenzyme A + LysoPA(i-13:0/0:0); catalysed by Glycerol-3-phosphate acyltransferase (GPAM)
3. LysoPA(i-13:0/0:0) + Isoheptadecanoyl-CoA => PA(i-13:0/i-17:0) + Coenzyme A; catalysed by 1-Acyl-sn-glycerol-3-phosphate acyltransferase epsilon (AGPAT5)
4. Cytidine triphosphate + PA(i-13:0/i-17:0) => Pyrophosphate + CDP-DG(i-13:0/i-17:0); catalysed by Phosphatidate cytidylyltransferase 2 (CDS2)
5. CDP-DG(i-13:0/i-17:0) + Glycerol 3-phosphate => PGP(i-13:0/i-17:0) + Cytidine monophosphate; catalysed by CDP-diacylglycerol--glycerol-3-phosphate 3-phosphatidyltransferase, mitochondrial (PGS1)

References:
PMID 16678169, PMID 21173190, PMID 22409430, PMID 18238778, PMID 24549054, PMID 7772607, PMID 14702039, PMID 17974005